Phenylalanine metabolism in Salmonella enterica subsp enterica serovar Newport str SH111077
Subsystem of AGORA2 Salmonella enterica subsp enterica serovar Newport str SH111077, a genome-scale metabolic model of Salmonella enterica subsp enterica serovar Newport str SH111077, version 2.01. It holds 21 reactions and 32 genes.

- L-Arogenate + H+ => CO2 + H2O + L-phenylalanine in the cytosol. L-Arogenate hydro-lyase (EC 4.2.1.51), encoded by 1275974.3.2163_14.peg. MetaNetX MNXR8552.
- 2-Oxoglutarate + L-phenylalanine <=> L-glutamate + keto-phenylpyruvate in the cytosol. Phenylalanine Transaminase (EC 2.6.1.1, 2.6.1.42, 2.6.1.5, 2.6.1.57, 2.6.1.58, 2.6.1.9), encoded by 1275974.3.106_21.peg or 1275974.3.1842_21.peg or 1275974.3.2131_21.peg or 1275974.3.3221_20.peg or 1275974.3.4545_16.peg. Rhea 25155; KEGG R00694; MetaNetX MNXR102631.
- L-Arogenate + 2-Oxoglutarate <=> L-glutamate + Prephenate in the cytosol. L-arogenate aminotransferase, encoded by G206_RS28465 or WP_000581216.1.
- L-Arogenate + Oxaloacetate <=> L-aspartate + Prephenate in the cytosol. L-arogenate:2-oxoglutarate aminotransferase (EC 2.6.1.57), encoded by 1275974.3.106_21.peg or 1275974.3.1842_21.peg or 1275974.3.2131_21.peg or 1275974.3.3221_20.peg or 1275974.3.4545_16.peg. MetaNetX MNXR8691.
- H+ + Prephenate => CO2 + H2O + keto-phenylpyruvate in the cytosol. prephenate dehydratase (EC 4.2.1.51), encoded by 1275974.3.2163_14.peg or 1275974.3.4719_10_13.peg. MetaNetX MNXR4404.
- H+ + L-phenylalanine => CO2 + 2-phenylethanamine in the cytosol. L-Phenylalanine Carboxy-Lyase (EC 4.1.1.28, 4.1.1.53), encoded by G206_RS41575 or WP_001005548.1. Rhea 19720; KEGG R00699; MetaNetX MNXR102650.
- H2O + O2 + 2-phenylethanamine => Hydrogen peroxide + Ammonium + phenylacetaldehyde in the cytosol. Phenethylamine Oxidase (EC 1.4.3.21, 1.4.3.4, 1.4.3.6), encoded by WP_001094307.1. Rhea 25268; KEGG R02613; MetaNetX MNXR102461.
- L-phenylalanine <=> trans-Cinnamate + Ammonium in the cytosol. L-Phenylalanine ammonia-lyase, encoded by G206_RS39110 or WP_001095242.1.
- D-Erythrose 4-phosphate + H2O + Phosphoenolpyruvate => 2-Dehydro-3-deoxy-D-arabino-heptonate 7-phosphate + phosphate in the cytosol. 3-deoxy-D-arabino-heptulosonate 7-phosphate synthetase (EC 4.1.2.15), encoded by unknown gene and (G206_RS43415 or G206_RS35280 or G206_RS46790) and unknown gene. MetaNetX MNXR1486.
- 2-Dehydro-3-deoxy-D-arabino-heptonate 7-phosphate => 3-Dehydroquinate + phosphate in the cytosol. 3-dehydroquinate synthase (EC 4.2.3.4), encoded by WP_000439824.1 or G206_RS46195. MetaNetX MNXR1594.
- 3-Dehydroquinate => 3-Dehydroshikimate + H2O in the cytosol. 3-dehydroquinate dehydratase, irreversible (EC 4.2.1.10), encoded by G206_RS35335. MetaNetX MNXR55233.
- 3-Dehydroshikimate + H+ + NADPH <=> NADP+ + Shikimate in the cytosol. shikimate dehydrogenase (EC 1.1.1.25), encoded by G206_RS47455 or G206_RS35340 or WP_001750959.1 or G206_RS45480 or WP_000451198.1 or WP_000383488.1. MetaNetX MNXR55917.
- NAD+ + Shikimate <=> 3-Dehydroshikimate + H+ + NADH in the cytosol. shikimate:NAD+ 3-oxidoreductase, encoded by WP_000383488.1.
- ATP + Shikimate => ADP + H+ + Shikimate 5-phosphate in the cytosol. shikimate kinase (EC 2.7.1.71), encoded by 1275974.3.2493_3.peg or 1275974.3.4596_1.peg. MetaNetX MNXR4842.
- Phosphoenolpyruvate + Shikimate 5-phosphate <=> 5-O-(1-Carboxyvinyl)-3-phosphoshikimate + phosphate in the cytosol. 3-phosphoshikimate 1-carboxyvinyltransferase (EC 2.5.1.19), encoded by 1275974.3.1862_6.peg. MetaNetX MNXR4464.
- 5-O-(1-Carboxyvinyl)-3-phosphoshikimate => chorismate + phosphate in the cytosol. chorismate synthase (EC 4.2.3.5), encoded by 1275974.3.2823.peg. MetaNetX MNXR1160.
- chorismate => Prephenate in the cytosol. chorismate mutase (EC 5.4.99.5), encoded by 1275974.3.4719_10_13.peg or 1275974.3.4721_10_23.peg. MetaNetX MNXR1159.
- NADP+ + Quinate <=> 3-Dehydroquinate + H+ + NADPH in the cytosol. L-quinate:NADP+ 3-oxidoreductase, encoded by WP_000383488.1.
- NAD+ + Quinate <=> 3-Dehydroquinate + H+ + NADH in the cytosol. Quinate:NAD+ 5-oxidoreductase, encoded by WP_000383488.1.
- H2O + 2-Hydroxy-6-oxonona-2,4-diene-1,9-dioate => H+ + 2-Oxopent-4-enoate + Succinate in the cytosol. 2-hydroxy-6-ketonona-2,4-dienedioic acid hydrolase (EC 3.7.1.-), encoded by G206_RS39515. MetaNetX MNXR71753.
- H2O + 2-hydroxy-6-ketononatrienedioate => Fumarate + H+ + 2-Oxopent-4-enoate in the cytosol. 2-hydroxy-6-ketononotrienedioate hydrolase (EC 3.7.1.14), encoded by G206_RS39515. MetaNetX MNXR79300.

Genes: 1275974.3.2163_14.peg, 1275974.3.4719_10_13.peg, 1275974.3.4721_10_23.peg, 1275974.3.2823.peg, G206_RS43415, G206_RS35280, G206_RS46790, WP_000439824.1, G206_RS46195, G206_RS35335, G206_RS39515, G206_RS28465, WP_000581216.1, 1275974.3.106_21.peg, 1275974.3.1842_21.peg, 1275974.3.2131_21.peg, 1275974.3.3221_20.peg, 1275974.3.4545_16.peg, WP_001094307.1, G206_RS41575, WP_001005548.1, 1275974.3.1862_6.peg, G206_RS39110, WP_001095242.1, WP_000383488.1, G206_RS47455, G206_RS35340, WP_001750959.1, G206_RS45480, WP_000451198.1, 1275974.3.2493_3.peg, 1275974.3.4596_1.peg